Nucleotide metabolism in Homo sapiens (part 3 of 3)
Subsystem of ecModel (SysBioChalmers/EnzymeConstrained_humanModels), a genome-scale metabolic model of Homo sapiens. It holds 575 reactions and 173 genes.

- 0.0011574 prot_Q9Y5L3 + pmet_HMR_8474 → AMP + 2 H+ + 2 Pi in the extracellular. (No1), encoded by ENTPD2.
- 3.23e-07 prot_P49961 + pmet_HMR_8474 → AMP + 2 H+ + 2 Pi in the extracellular. (No2), encoded by ENTPD1.
- 3.23e-07 prot_O75355 + pmet_HMR_8474 → AMP + 2 H+ + 2 Pi in the extracellular. (No3), encoded by ENTPD3.
- 1.1671e-06 prot_Q8WVQ1 + pmet_HMR_8474 → AMP + 2 H+ + 2 Pi in the extracellular. (No4), encoded by CANT1.
- 7.2527e-08 prot_O75356 + pmet_HMR_8474 → AMP + 2 H+ + 2 Pi in the extracellular. (No5), encoded by ENTPD5.
- 3.23e-07 prot_Q5MY95 + pmet_HMR_8474 → AMP + 2 H+ + 2 Pi in the extracellular. (No6), encoded by ENTPD8.
- 1.1671e-06 prot_Q9Y227 + pmet_HMR_8474 → AMP + 2 H+ + 2 Pi in the extracellular. (No7), encoded by ENTPD4.
- 1.1671e-06 prot_O75354 + pmet_HMR_8474 → AMP + 2 H+ + 2 Pi in the extracellular. (No8), encoded by ENTPD6.
- H+ + NADPH + oxidized thioredoxin → pmet_HMR_8482 in the mitochondria. (arm), encoded by TXNRD2 or TXNRD3 or TXNRD1 or ENSG00000283374.
- 8.3417e-06 prot_Q9NNW7 [extracellular] + pmet_HMR_8482 [mitochondria] → NADP+ [mitochondria] + thioredoxin [mitochondria]. (No1), encoded by TXNRD2.
- 8.3417e-06 prot_Q86VQ6 [extracellular] + pmet_HMR_8482 [mitochondria] → NADP+ [mitochondria] + thioredoxin [mitochondria]. (No2), encoded by TXNRD3.
- 8.3417e-06 prot_Q16881 [extracellular] + pmet_HMR_8482 [mitochondria] → NADP+ [mitochondria] + thioredoxin [mitochondria]. (No3), encoded by TXNRD1.
- H2O + UDP → pmet_HMR_8485 in the Golgi apparatus. (arm), encoded by CANT1 or ENTPD4 or ENTPD6.
- 1.1671e-06 prot_Q8WVQ1 [extracellular] + pmet_HMR_8485 [Golgi apparatus] → H+ [Golgi apparatus] + Pi [Golgi apparatus] + UMP [Golgi apparatus]. (No1), encoded by CANT1.
- 1.1671e-06 prot_Q9Y227 [extracellular] + pmet_HMR_8485 [Golgi apparatus] → H+ [Golgi apparatus] + Pi [Golgi apparatus] + UMP [Golgi apparatus]. (No2), encoded by ENTPD4.
- 1.1671e-06 prot_O75354 [extracellular] + pmet_HMR_8485 [Golgi apparatus] → H+ [Golgi apparatus] + Pi [Golgi apparatus] + UMP [Golgi apparatus]. (No3), encoded by ENTPD6.
- H2O + UMP → pmet_HMR_8487 in the extracellular. (arm), encoded by NT5C3A or NT5E.
- 9.6117e-07 prot_Q9H0P0 + pmet_HMR_8487 → Pi + uridine in the extracellular. (No1), encoded by NT5C3A.
- 9.6117e-07 prot_P21589 + pmet_HMR_8487 → Pi + uridine in the extracellular. (No2), encoded by NT5E.
- H2O [cytosol] + XTP [cytosol] + 4.2735e-07 prot_Q9BY32 [extracellular] → H+ [cytosol] + PPi [cytosol] + xanthosine-5-phosphate [cytosol]. (No1), encoded by ITPA.
- H2O [cytosol] + ITP [cytosol] + 4.2735e-07 prot_Q9BY32 [extracellular] → H+ [cytosol] + IMP [cytosol] + PPi [cytosol]. (No1), encoded by ITPA.
- dCMP [lysosome] + H2O [lysosome] + 1.1574e-06 prot_P11117 [extracellular] → deoxycytidine [lysosome] + Pi [lysosome]. (No1), encoded by ACP2.
- dAMP [lysosome] + H2O [lysosome] + 1.1574e-06 prot_P11117 [extracellular] → deoxyadenosine [lysosome] + Pi [lysosome]. (No1), encoded by ACP2.
- dGMP [lysosome] + H2O [lysosome] + 1.1574e-06 prot_P11117 [extracellular] → deoxyguanosine [lysosome] + Pi [lysosome]. (No1), encoded by ACP2.
- H2O [mitochondria] + ADP-ribose [mitochondria] + 7.9365e-06 prot_Q9BW91 [extracellular] → AMP [mitochondria] + 2 H+ [mitochondria] + ribose-5-phosphate [mitochondria]. ADPribose Diphosphatase, Mitochondrial (No1), encoded by NUDT9.
- CMP [cytosol] + GTP [cytosol] + 2.1368e-06 prot_P30085 [extracellular] → CDP [cytosol] + GDP [cytosol]. (reversible) (No1), encoded by CMPK1.
- ATP [cytosol] + CMP [cytosol] + 2.1368e-06 prot_P30085 [extracellular] → ADP [cytosol] + CDP [cytosol]. (reversible) (No1), encoded by CMPK1.
- ATP [mitochondria] + CMP [mitochondria] + 2.1368e-06 prot_Q5EBM0 [extracellular] → ADP [mitochondria] + CDP [mitochondria]. (reversible) (No1), encoded by CMPK2.
- ADP [mitochondria] + CDP [mitochondria] + 1.4775e-06 prot_Q5EBM0 [extracellular] → ATP [mitochondria] + CMP [mitochondria]. (No1), encoded by CMPK2.
- AMP [cytosol] + GTP [cytosol] + 3.2978e-07 prot_Q9Y6K8 [extracellular] → ADP [cytosol] + GDP [cytosol]. (reversible) (No1), encoded by AK5.
- AMP [mitochondria] + GTP [mitochondria] + 2.3742e-06 prot_Q9UIJ7 [extracellular] → ADP [mitochondria] + GDP [mitochondria]. (reversible) (No1), encoded by AK3.
- ATP + GDP → pmet_HMR_7882_REV in the nucleus. (reversible) (arm), encoded by NME1-NME2 or NME1 or NME2.
- 1.0522e-06 prot_P15531 [extracellular] + pmet_HMR_7882_REV [nucleus] → ADP [nucleus] + GTP [nucleus]. (reversible) (No1), encoded by NME1.
- 1.0522e-06 prot_P22392 [extracellular] + pmet_HMR_7882_REV [nucleus] → ADP [nucleus] + GTP [nucleus]. (reversible) (No2), encoded by NME2.
- ATP + UDP → pmet_HMR_7883_REV in the mitochondria. (reversible) (arm), encoded by NME1-NME2 or NME3 or NME4 or NME5 or NME7 or AK9 or NME6 or NME1 or NME2.
- 1.0522e-06 prot_Q13232 [extracellular] + pmet_HMR_7883_REV [mitochondria] → ADP [mitochondria] + UTP [mitochondria]. (reversible) (No1), encoded by NME3.
- ADP + UTP → pmet_HMR_7883 in the mitochondria. (arm), encoded by NME1-NME2 or NME3 or NME4 or NME5 or NME7 or AK9 or NME6 or NME1 or NME2.
- 1.9841e-07 prot_Q13232 [extracellular] + pmet_HMR_7883 [mitochondria] → ATP [mitochondria] + UDP [mitochondria]. (No1), encoded by NME3.
- 1.9841e-07 prot_O00746 [extracellular] + pmet_HMR_7883 [mitochondria] → ATP [mitochondria] + UDP [mitochondria]. (No2), encoded by NME4.
- 5.5556e-07 prot_P56597 [extracellular] + pmet_HMR_7883 [mitochondria] → ATP [mitochondria] + UDP [mitochondria]. (No3), encoded by NME5.
- 1.9841e-07 prot_Q9Y5B8 [extracellular] + pmet_HMR_7883 [mitochondria] → ATP [mitochondria] + UDP [mitochondria]. (No4), encoded by NME7.
- 5.5556e-07 prot_Q5TCS8 [extracellular] + pmet_HMR_7883 [mitochondria] → ATP [mitochondria] + UDP [mitochondria]. (No5), encoded by AK9.
- 1.9841e-07 prot_O75414 [extracellular] + pmet_HMR_7883 [mitochondria] → ATP [mitochondria] + UDP [mitochondria]. (No6), encoded by NME6.
- 1.9841e-07 prot_P15531 [extracellular] + pmet_HMR_7883 [mitochondria] → ATP [mitochondria] + UDP [mitochondria]. (No7), encoded by NME1.
- 1.9841e-07 prot_P22392 [extracellular] + pmet_HMR_7883 [mitochondria] → ATP [mitochondria] + UDP [mitochondria]. (No8), encoded by NME2.
- 1.0522e-06 prot_O00746 [extracellular] + pmet_HMR_7883_REV [mitochondria] → ADP [mitochondria] + UTP [mitochondria]. (reversible) (No2), encoded by NME4.
- 1.0522e-06 prot_P56597 [extracellular] + pmet_HMR_7883_REV [mitochondria] → ADP [mitochondria] + UTP [mitochondria]. (reversible) (No3), encoded by NME5.
- 1.0522e-06 prot_Q9Y5B8 [extracellular] + pmet_HMR_7883_REV [mitochondria] → ADP [mitochondria] + UTP [mitochondria]. (reversible) (No4), encoded by NME7.
- 1.0522e-06 prot_Q5TCS8 [extracellular] + pmet_HMR_7883_REV [mitochondria] → ADP [mitochondria] + UTP [mitochondria]. (reversible) (No5), encoded by AK9.
- 1.0522e-06 prot_O75414 [extracellular] + pmet_HMR_7883_REV [mitochondria] → ADP [mitochondria] + UTP [mitochondria]. (reversible) (No6), encoded by NME6.
- 1.0522e-06 prot_P15531 [extracellular] + pmet_HMR_7883_REV [mitochondria] → ADP [mitochondria] + UTP [mitochondria]. (reversible) (No7), encoded by NME1.
- 1.0522e-06 prot_P22392 [extracellular] + pmet_HMR_7883_REV [mitochondria] → ADP [mitochondria] + UTP [mitochondria]. (reversible) (No8), encoded by NME2.
- ATP + UDP → pmet_HMR_7884_REV in the nucleus. (reversible) (arm), encoded by NME1-NME2 or NME1 or NME2.
- 1.0522e-06 prot_P15531 [extracellular] + pmet_HMR_7884_REV [nucleus] → ADP [nucleus] + UTP [nucleus]. (reversible) (No1), encoded by NME1.
- 1.0522e-06 prot_P22392 [extracellular] + pmet_HMR_7884_REV [nucleus] → ADP [nucleus] + UTP [nucleus]. (reversible) (No2), encoded by NME2.
- ATP [nucleus] + CMP [nucleus] + 2.1368e-06 prot_P30085 [extracellular] → ADP [nucleus] + CDP [nucleus]. (reversible) (No1), encoded by CMPK1.
- CMP [nucleus] + GTP [nucleus] + 2.1368e-06 prot_P30085 [extracellular] → CDP [nucleus] + GDP [nucleus]. (reversible) (No1), encoded by CMPK1.
- 5,6-Dihydrouracil + NAD+ → H+ + NADH + uracil in the cytosol. HMR_4344 (EC 1.3.1.1), no gene assigned.
- H+ + NADH + uracil → 5,6-Dihydrouracil + NAD+ in the cytosol. (reversible) (EC 1.3.1.1), no gene assigned.
- 2-deoxy-D-ribose-1-phosphate + uracil → pmet_HMR_4680 in the cytosol. (arm), encoded by UPP2 or UPP1.
- 6.5591e-05 prot_O95045 [extracellular] + pmet_HMR_4680 [cytosol] → deoxyuridine [cytosol] + Pi [cytosol]. (No1), encoded by UPP2.
- ATP [cytosol] + deoxyuridine [cytosol] + 5.2411e-05 prot_P04183 [extracellular] → ADP [cytosol] + dUMP [cytosol] + H+ [cytosol]. (No1), encoded by TK1.
- deoxyuridine + Pi → pmet_HMR_4680_REV in the cytosol. (reversible) (arm), encoded by UPP2 or UPP1.
- 6.5591e-05 prot_O95045 [extracellular] + pmet_HMR_4680_REV [cytosol] → 2-deoxy-D-ribose-1-phosphate [cytosol] + uracil [cytosol]. (reversible) (No1), encoded by UPP2.
- 6.5591e-05 prot_Q16831 [extracellular] + pmet_HMR_4680_REV [cytosol] → 2-deoxy-D-ribose-1-phosphate [cytosol] + uracil [cytosol]. (reversible) (No2), encoded by UPP1.
- 6.5591e-05 prot_Q16831 [extracellular] + pmet_HMR_4680 [cytosol] → deoxyuridine [cytosol] + Pi [cytosol]. (No2), encoded by UPP1.
- ATP [mitochondria] + dUMP [mitochondria] + 5.787e-05 prot_P23919 [extracellular] → ADP [mitochondria] + dUDP [mitochondria]. (No1), encoded by DTYMK.
- ATP [mitochondria] + deoxyuridine [mitochondria] + 5.2411e-05 prot_O00142 [extracellular] → ADP [mitochondria] + dUMP [mitochondria] + H+ [mitochondria]. (No1), encoded by TK2.
- dUMP + H2O → pmet_HMR_6626 in the mitochondria. (arm), encoded by NT5C or NT5M.
- 2.8607e-07 prot_Q8TCD5 [extracellular] + pmet_HMR_6626 [mitochondria] → deoxyuridine [mitochondria] + Pi [mitochondria]. (No1), encoded by NT5C.
- 2.8607e-07 prot_Q9NPB1 [extracellular] + pmet_HMR_6626 [mitochondria] → deoxyuridine [mitochondria] + Pi [mitochondria]. (No2), encoded by NT5M.
- ADP + dITP → pmet_HMR_7878 in the cytosol. (arm), encoded by NME1-NME2 or NME3 or NME4 or NME5 or NME7 or NME6 or NME1 or NME2.
- 1.9841e-07 prot_Q13232 [extracellular] + pmet_HMR_7878 [cytosol] → ATP [cytosol] + dIDP [cytosol]. (No1), encoded by NME3.
- ATP + dIDP → pmet_HMR_7878_REV in the cytosol. (reversible) (arm), encoded by NME1-NME2 or NME3 or NME4 or NME5 or NME7 or NME6 or NME1 or NME2.
- 1.0522e-06 prot_Q13232 [extracellular] + pmet_HMR_7878_REV [cytosol] → ADP [cytosol] + dITP [cytosol]. (reversible) (No1), encoded by NME3.
- dITP [cytosol] + H2O [cytosol] + 4.2735e-07 prot_Q9BY32 [extracellular] → dIMP [cytosol] + H+ [cytosol] + PPi [cytosol]. (No1), encoded by ITPA.
- dIMP [cytosol] + H2O [cytosol] + 2.8607e-07 prot_Q8TCD5 [extracellular] → deoxyinosine [cytosol] + Pi [cytosol]. (No1), encoded by NT5C.
- 1.0522e-06 prot_O00746 [extracellular] + pmet_HMR_7878_REV [cytosol] → ADP [cytosol] + dITP [cytosol]. (reversible) (No2), encoded by NME4.
- 1.0522e-06 prot_P56597 [extracellular] + pmet_HMR_7878_REV [cytosol] → ADP [cytosol] + dITP [cytosol]. (reversible) (No3), encoded by NME5.
- 1.0522e-06 prot_Q9Y5B8 [extracellular] + pmet_HMR_7878_REV [cytosol] → ADP [cytosol] + dITP [cytosol]. (reversible) (No4), encoded by NME7.
- 1.0522e-06 prot_O75414 [extracellular] + pmet_HMR_7878_REV [cytosol] → ADP [cytosol] + dITP [cytosol]. (reversible) (No5), encoded by NME6.
- 1.0522e-06 prot_P15531 [extracellular] + pmet_HMR_7878_REV [cytosol] → ADP [cytosol] + dITP [cytosol]. (reversible) (No6), encoded by NME1.
- 1.0522e-06 prot_P22392 [extracellular] + pmet_HMR_7878_REV [cytosol] → ADP [cytosol] + dITP [cytosol]. (reversible) (No7), encoded by NME2.
- 1.9841e-07 prot_O00746 [extracellular] + pmet_HMR_7878 [cytosol] → ATP [cytosol] + dIDP [cytosol]. (No2), encoded by NME4.
- 1.9841e-07 prot_P56597 [extracellular] + pmet_HMR_7878 [cytosol] → ATP [cytosol] + dIDP [cytosol]. (No3), encoded by NME5.
- 1.9841e-07 prot_Q9Y5B8 [extracellular] + pmet_HMR_7878 [cytosol] → ATP [cytosol] + dIDP [cytosol]. (No4), encoded by NME7.
- 1.9841e-07 prot_O75414 [extracellular] + pmet_HMR_7878 [cytosol] → ATP [cytosol] + dIDP [cytosol]. (No5), encoded by NME6.
- 1.9841e-07 prot_P15531 [extracellular] + pmet_HMR_7878 [cytosol] → ATP [cytosol] + dIDP [cytosol]. (No6), encoded by NME1.
- 1.9841e-07 prot_P22392 [extracellular] + pmet_HMR_7878 [cytosol] → ATP [cytosol] + dIDP [cytosol]. (No7), encoded by NME2.
- ADP + dITP → pmet_HMR_7881 in the nucleus. (arm), encoded by NME1-NME2 or NME1 or NME2.
- 1.9841e-07 prot_P15531 [extracellular] + pmet_HMR_7881 [nucleus] → ATP [nucleus] + dIDP [nucleus]. (No1), encoded by NME1.
- ATP + dIDP → pmet_HMR_7881_REV in the nucleus. (reversible) (arm), encoded by NME1-NME2 or NME1 or NME2.
- 1.0522e-06 prot_P15531 [extracellular] + pmet_HMR_7881_REV [nucleus] → ADP [nucleus] + dITP [nucleus]. (reversible) (No1), encoded by NME1.
- 1.0522e-06 prot_P22392 [extracellular] + pmet_HMR_7881_REV [nucleus] → ADP [nucleus] + dITP [nucleus]. (reversible) (No2), encoded by NME2.
- 1.9841e-07 prot_P22392 [extracellular] + pmet_HMR_7881 [nucleus] → ATP [nucleus] + dIDP [nucleus]. (No2), encoded by NME2.
- ADP + dTTP → pmet_HMR_7886 in the mitochondria. (arm), encoded by NME1-NME2 or NME3 or NME4 or NME5 or NME7 or AK9 or NME6 or NME1 or NME2.
- 1.9841e-07 prot_Q13232 [extracellular] + pmet_HMR_7886 [mitochondria] → ATP [mitochondria] + dTDP [mitochondria]. (No1), encoded by NME3.
- ATP + dTDP → pmet_HMR_7886_REV in the mitochondria. (reversible) (arm), encoded by NME1-NME2 or NME3 or NME4 or NME5 or NME7 or AK9 or NME6 or NME1 or NME2.
- 2.0886e-05 prot_Q13232 [extracellular] + pmet_HMR_7886_REV [mitochondria] → ADP [mitochondria] + dTTP [mitochondria]. (reversible) (No1), encoded by NME3.
- 2.0886e-05 prot_O00746 [extracellular] + pmet_HMR_7886_REV [mitochondria] → ADP [mitochondria] + dTTP [mitochondria]. (reversible) (No2), encoded by NME4.
- 2.0886e-05 prot_P56597 [extracellular] + pmet_HMR_7886_REV [mitochondria] → ADP [mitochondria] + dTTP [mitochondria]. (reversible) (No3), encoded by NME5.
- 2.0886e-05 prot_Q9Y5B8 [extracellular] + pmet_HMR_7886_REV [mitochondria] → ADP [mitochondria] + dTTP [mitochondria]. (reversible) (No4), encoded by NME7.
- 2.0886e-05 prot_Q5TCS8 [extracellular] + pmet_HMR_7886_REV [mitochondria] → ADP [mitochondria] + dTTP [mitochondria]. (reversible) (No5), encoded by AK9.
- 2.0886e-05 prot_O75414 [extracellular] + pmet_HMR_7886_REV [mitochondria] → ADP [mitochondria] + dTTP [mitochondria]. (reversible) (No6), encoded by NME6.
- 2.0886e-05 prot_P15531 [extracellular] + pmet_HMR_7886_REV [mitochondria] → ADP [mitochondria] + dTTP [mitochondria]. (reversible) (No7), encoded by NME1.
- 2.0886e-05 prot_P22392 [extracellular] + pmet_HMR_7886_REV [mitochondria] → ADP [mitochondria] + dTTP [mitochondria]. (reversible) (No8), encoded by NME2.
- 1.9841e-07 prot_O00746 [extracellular] + pmet_HMR_7886 [mitochondria] → ATP [mitochondria] + dTDP [mitochondria]. (No2), encoded by NME4.
- 5.5556e-07 prot_P56597 [extracellular] + pmet_HMR_7886 [mitochondria] → ATP [mitochondria] + dTDP [mitochondria]. (No3), encoded by NME5.
- 1.9841e-07 prot_Q9Y5B8 [extracellular] + pmet_HMR_7886 [mitochondria] → ATP [mitochondria] + dTDP [mitochondria]. (No4), encoded by NME7.
- 5.5556e-07 prot_Q5TCS8 [extracellular] + pmet_HMR_7886 [mitochondria] → ATP [mitochondria] + dTDP [mitochondria]. (No5), encoded by AK9.
- 1.9841e-07 prot_O75414 [extracellular] + pmet_HMR_7886 [mitochondria] → ATP [mitochondria] + dTDP [mitochondria]. (No6), encoded by NME6.
- 1.9841e-07 prot_P15531 [extracellular] + pmet_HMR_7886 [mitochondria] → ATP [mitochondria] + dTDP [mitochondria]. (No7), encoded by NME1.
- 1.9841e-07 prot_P22392 [extracellular] + pmet_HMR_7886 [mitochondria] → ATP [mitochondria] + dTDP [mitochondria]. (No8), encoded by NME2.
- ADP + dTTP → pmet_HMR_7887 in the nucleus. (arm), encoded by NME1-NME2 or NME1 or NME2.
- 1.9841e-07 prot_P15531 [extracellular] + pmet_HMR_7887 [nucleus] → ATP [nucleus] + dTDP [nucleus]. (No1), encoded by NME1.
- ATP + dTDP → pmet_HMR_7887_REV in the nucleus. (reversible) (arm), encoded by NME1-NME2 or NME1 or NME2.
- 2.0886e-05 prot_P15531 [extracellular] + pmet_HMR_7887_REV [nucleus] → ADP [nucleus] + dTTP [nucleus]. (reversible) (No1), encoded by NME1.
- 2.0886e-05 prot_P22392 [extracellular] + pmet_HMR_7887_REV [nucleus] → ADP [nucleus] + dTTP [nucleus]. (reversible) (No2), encoded by NME2.
- 1.9841e-07 prot_P22392 [extracellular] + pmet_HMR_7887 [nucleus] → ATP [nucleus] + dTDP [nucleus]. (No2), encoded by NME2.
- ADP + dUTP → pmet_HMR_7889 in the nucleus. (arm), encoded by NME1-NME2 or NME1 or NME2.
- 1.9841e-07 prot_P15531 [extracellular] + pmet_HMR_7889 [nucleus] → ATP [nucleus] + dUDP [nucleus]. (No1), encoded by NME1.
- ATP + dUDP → pmet_HMR_7889_REV in the nucleus. (reversible) (arm), encoded by NME1-NME2 or NME1 or NME2.
- 1.0522e-06 prot_P15531 [extracellular] + pmet_HMR_7889_REV [nucleus] → ADP [nucleus] + dUTP [nucleus]. (reversible) (No1), encoded by NME1.
- dUTP [nucleus] + H2O [nucleus] + 3.0292e-05 prot_P33316 [extracellular] → dUMP [nucleus] + H+ [nucleus] + PPi [nucleus]. (No1), encoded by DUT.
- 1.0522e-06 prot_P22392 [extracellular] + pmet_HMR_7889_REV [nucleus] → ADP [nucleus] + dUTP [nucleus]. (reversible) (No2), encoded by NME2.
- 1.9841e-07 prot_P22392 [extracellular] + pmet_HMR_7889 [nucleus] → ATP [nucleus] + dUDP [nucleus]. (No2), encoded by NME2.
- ADP + dCTP → pmet_HMR_7890 in the mitochondria. (arm), encoded by NME1-NME2 or NME3 or NME4 or NME5 or NME7 or AK9 or NME6 or NME1 or NME2.
- 1.9841e-07 prot_Q13232 [extracellular] + pmet_HMR_7890 [mitochondria] → ATP [mitochondria] + dCDP [mitochondria]. (No1), encoded by NME3.
- ATP + dCDP → pmet_HMR_7890_REV in the mitochondria. (reversible) (arm), encoded by NME1-NME2 or NME3 or NME4 or NME5 or NME7 or AK9 or NME6 or NME1 or NME2.
- 1.0522e-06 prot_Q13232 [extracellular] + pmet_HMR_7890_REV [mitochondria] → ADP [mitochondria] + dCTP [mitochondria]. (reversible) (No1), encoded by NME3.
- 1.0522e-06 prot_O00746 [extracellular] + pmet_HMR_7890_REV [mitochondria] → ADP [mitochondria] + dCTP [mitochondria]. (reversible) (No2), encoded by NME4.
- 1.0522e-06 prot_P56597 [extracellular] + pmet_HMR_7890_REV [mitochondria] → ADP [mitochondria] + dCTP [mitochondria]. (reversible) (No3), encoded by NME5.
- 1.0522e-06 prot_Q9Y5B8 [extracellular] + pmet_HMR_7890_REV [mitochondria] → ADP [mitochondria] + dCTP [mitochondria]. (reversible) (No4), encoded by NME7.
- 1.0522e-06 prot_Q5TCS8 [extracellular] + pmet_HMR_7890_REV [mitochondria] → ADP [mitochondria] + dCTP [mitochondria]. (reversible) (No5), encoded by AK9.
- 1.0522e-06 prot_O75414 [extracellular] + pmet_HMR_7890_REV [mitochondria] → ADP [mitochondria] + dCTP [mitochondria]. (reversible) (No6), encoded by NME6.
- 1.0522e-06 prot_P15531 [extracellular] + pmet_HMR_7890_REV [mitochondria] → ADP [mitochondria] + dCTP [mitochondria]. (reversible) (No7), encoded by NME1.
- 1.0522e-06 prot_P22392 [extracellular] + pmet_HMR_7890_REV [mitochondria] → ADP [mitochondria] + dCTP [mitochondria]. (reversible) (No8), encoded by NME2.
- 1.9841e-07 prot_O00746 [extracellular] + pmet_HMR_7890 [mitochondria] → ATP [mitochondria] + dCDP [mitochondria]. (No2), encoded by NME4.
- 5.5556e-07 prot_P56597 [extracellular] + pmet_HMR_7890 [mitochondria] → ATP [mitochondria] + dCDP [mitochondria]. (No3), encoded by NME5.
- 1.9841e-07 prot_Q9Y5B8 [extracellular] + pmet_HMR_7890 [mitochondria] → ATP [mitochondria] + dCDP [mitochondria]. (No4), encoded by NME7.
- 5.5556e-07 prot_Q5TCS8 [extracellular] + pmet_HMR_7890 [mitochondria] → ATP [mitochondria] + dCDP [mitochondria]. (No5), encoded by AK9.
- 1.9841e-07 prot_O75414 [extracellular] + pmet_HMR_7890 [mitochondria] → ATP [mitochondria] + dCDP [mitochondria]. (No6), encoded by NME6.
- 1.9841e-07 prot_P15531 [extracellular] + pmet_HMR_7890 [mitochondria] → ATP [mitochondria] + dCDP [mitochondria]. (No7), encoded by NME1.
- 1.9841e-07 prot_P22392 [extracellular] + pmet_HMR_7890 [mitochondria] → ATP [mitochondria] + dCDP [mitochondria]. (No8), encoded by NME2.
- ADP + ITP → pmet_HMR_7893 in the nucleus. (arm), encoded by NME1-NME2 or NME1 or NME2.
- 1.9841e-07 prot_P15531 [extracellular] + pmet_HMR_7893 [nucleus] → ATP [nucleus] + IDP [nucleus]. (No1), encoded by NME1.
- ATP + IDP → pmet_HMR_7893_REV in the nucleus. (reversible) (arm), encoded by NME1-NME2 or NME1 or NME2.
- 1.0522e-06 prot_P15531 [extracellular] + pmet_HMR_7893_REV [nucleus] → ADP [nucleus] + ITP [nucleus]. (reversible) (No1), encoded by NME1.
- 1.0522e-06 prot_P22392 [extracellular] + pmet_HMR_7893_REV [nucleus] → ADP [nucleus] + ITP [nucleus]. (reversible) (No2), encoded by NME2.
- 1.9841e-07 prot_P22392 [extracellular] + pmet_HMR_7893 [nucleus] → ATP [nucleus] + IDP [nucleus]. (No2), encoded by NME2.
- ADP + dITP → pmet_HMR_7894 in the mitochondria. (arm), encoded by NME1-NME2 or NME3 or NME4 or NME5 or NME7 or AK9 or NME6 or NME1 or NME2.
- 1.9841e-07 prot_Q13232 [extracellular] + pmet_HMR_7894 [mitochondria] → ATP [mitochondria] + dIDP [mitochondria]. (No1), encoded by NME3.
- ATP + dIDP → pmet_HMR_7894_REV in the mitochondria. (reversible) (arm), encoded by NME1-NME2 or NME3 or NME4 or NME5 or NME7 or AK9 or NME6 or NME1 or NME2.
- 1.0522e-06 prot_Q13232 [extracellular] + pmet_HMR_7894_REV [mitochondria] → ADP [mitochondria] + dITP [mitochondria]. (reversible) (No1), encoded by NME3.
- 1.0522e-06 prot_O00746 [extracellular] + pmet_HMR_7894_REV [mitochondria] → ADP [mitochondria] + dITP [mitochondria]. (reversible) (No2), encoded by NME4.
- 1.0522e-06 prot_P56597 [extracellular] + pmet_HMR_7894_REV [mitochondria] → ADP [mitochondria] + dITP [mitochondria]. (reversible) (No3), encoded by NME5.
- 1.0522e-06 prot_Q9Y5B8 [extracellular] + pmet_HMR_7894_REV [mitochondria] → ADP [mitochondria] + dITP [mitochondria]. (reversible) (No4), encoded by NME7.
- 1.0522e-06 prot_Q5TCS8 [extracellular] + pmet_HMR_7894_REV [mitochondria] → ADP [mitochondria] + dITP [mitochondria]. (reversible) (No5), encoded by AK9.
- 1.0522e-06 prot_O75414 [extracellular] + pmet_HMR_7894_REV [mitochondria] → ADP [mitochondria] + dITP [mitochondria]. (reversible) (No6), encoded by NME6.
- 1.0522e-06 prot_P15531 [extracellular] + pmet_HMR_7894_REV [mitochondria] → ADP [mitochondria] + dITP [mitochondria]. (reversible) (No7), encoded by NME1.
- 1.0522e-06 prot_P22392 [extracellular] + pmet_HMR_7894_REV [mitochondria] → ADP [mitochondria] + dITP [mitochondria]. (reversible) (No8), encoded by NME2.
- 1.9841e-07 prot_O00746 [extracellular] + pmet_HMR_7894 [mitochondria] → ATP [mitochondria] + dIDP [mitochondria]. (No2), encoded by NME4.
- 5.5556e-07 prot_P56597 [extracellular] + pmet_HMR_7894 [mitochondria] → ATP [mitochondria] + dIDP [mitochondria]. (No3), encoded by NME5.
- 1.9841e-07 prot_Q9Y5B8 [extracellular] + pmet_HMR_7894 [mitochondria] → ATP [mitochondria] + dIDP [mitochondria]. (No4), encoded by NME7.
- 5.5556e-07 prot_Q5TCS8 [extracellular] + pmet_HMR_7894 [mitochondria] → ATP [mitochondria] + dIDP [mitochondria]. (No5), encoded by AK9.
- 1.9841e-07 prot_O75414 [extracellular] + pmet_HMR_7894 [mitochondria] → ATP [mitochondria] + dIDP [mitochondria]. (No6), encoded by NME6.
- 1.9841e-07 prot_P15531 [extracellular] + pmet_HMR_7894 [mitochondria] → ATP [mitochondria] + dIDP [mitochondria]. (No7), encoded by NME1.
- 1.9841e-07 prot_P22392 [extracellular] + pmet_HMR_7894 [mitochondria] → ATP [mitochondria] + dIDP [mitochondria]. (No8), encoded by NME2.
- ADP + ITP → pmet_HMR_7895 in the mitochondria. (arm), encoded by NME1-NME2 or NME3 or NME4 or NME5 or NME7 or AK9 or NME6 or NME1 or NME2.
- 1.9841e-07 prot_Q13232 [extracellular] + pmet_HMR_7895 [mitochondria] → ATP [mitochondria] + IDP [mitochondria]. (No1), encoded by NME3.
- ATP + IDP → pmet_HMR_7895_REV in the mitochondria. (reversible) (arm), encoded by NME1-NME2 or NME3 or NME4 or NME5 or NME7 or AK9 or NME6 or NME1 or NME2.
- 1.0522e-06 prot_Q13232 [extracellular] + pmet_HMR_7895_REV [mitochondria] → ADP [mitochondria] + ITP [mitochondria]. (reversible) (No1), encoded by NME3.
- 1.0522e-06 prot_O00746 [extracellular] + pmet_HMR_7895_REV [mitochondria] → ADP [mitochondria] + ITP [mitochondria]. (reversible) (No2), encoded by NME4.
- 1.0522e-06 prot_P56597 [extracellular] + pmet_HMR_7895_REV [mitochondria] → ADP [mitochondria] + ITP [mitochondria]. (reversible) (No3), encoded by NME5.
- 1.0522e-06 prot_Q9Y5B8 [extracellular] + pmet_HMR_7895_REV [mitochondria] → ADP [mitochondria] + ITP [mitochondria]. (reversible) (No4), encoded by NME7.
- 1.0522e-06 prot_Q5TCS8 [extracellular] + pmet_HMR_7895_REV [mitochondria] → ADP [mitochondria] + ITP [mitochondria]. (reversible) (No5), encoded by AK9.
- 1.0522e-06 prot_O75414 [extracellular] + pmet_HMR_7895_REV [mitochondria] → ADP [mitochondria] + ITP [mitochondria]. (reversible) (No6), encoded by NME6.
- 1.0522e-06 prot_P15531 [extracellular] + pmet_HMR_7895_REV [mitochondria] → ADP [mitochondria] + ITP [mitochondria]. (reversible) (No7), encoded by NME1.
- 1.0522e-06 prot_P22392 [extracellular] + pmet_HMR_7895_REV [mitochondria] → ADP [mitochondria] + ITP [mitochondria]. (reversible) (No8), encoded by NME2.
- 1.9841e-07 prot_O00746 [extracellular] + pmet_HMR_7895 [mitochondria] → ATP [mitochondria] + IDP [mitochondria]. (No2), encoded by NME4.
- 5.5556e-07 prot_P56597 [extracellular] + pmet_HMR_7895 [mitochondria] → ATP [mitochondria] + IDP [mitochondria]. (No3), encoded by NME5.
- 1.9841e-07 prot_Q9Y5B8 [extracellular] + pmet_HMR_7895 [mitochondria] → ATP [mitochondria] + IDP [mitochondria]. (No4), encoded by NME7.
- 5.5556e-07 prot_Q5TCS8 [extracellular] + pmet_HMR_7895 [mitochondria] → ATP [mitochondria] + IDP [mitochondria]. (No5), encoded by AK9.
- 1.9841e-07 prot_O75414 [extracellular] + pmet_HMR_7895 [mitochondria] → ATP [mitochondria] + IDP [mitochondria]. (No6), encoded by NME6.
- 1.9841e-07 prot_P15531 [extracellular] + pmet_HMR_7895 [mitochondria] → ATP [mitochondria] + IDP [mitochondria]. (No7), encoded by NME1.
- 1.9841e-07 prot_P22392 [extracellular] + pmet_HMR_7895 [mitochondria] → ATP [mitochondria] + IDP [mitochondria]. (No8), encoded by NME2.
- ADP [mitochondria] + dCMP [mitochondria] + H+ [mitochondria] + 8.5208e-05 prot_P27707 [extracellular] → ATP [mitochondria] + deoxycytidine [mitochondria]. (No1), encoded by DCK.
- ATP [mitochondria] + deoxycytidine [mitochondria] + 0.00069444 prot_P27707 [extracellular] → ADP [mitochondria] + dCMP [mitochondria] + H+ [mitochondria]. (reversible) (No1), encoded by DCK.
- adenosine [cytosol] + Pi [cytosol] + 0.0001634 prot_P00491 [extracellular] → adenine [cytosol] + ribose-1-phosphate [cytosol]. (No1), encoded by PNP.
- adenine [cytosol] + ribose-1-phosphate [cytosol] + 2.5253e-06 prot_P00491 [extracellular] → adenosine [cytosol] + Pi [cytosol]. (reversible) (No1), encoded by PNP.